Organism: Mus musculus
Category: Metabolic
Propagated by homology from PW035447

Summary:
A triglyceride (TG, triacylglycerol, TAG, or triacylglyceride) is an ester derived from glycerol and three fatty acids. Triglycerides are the main constituents of body fat in humans and other animals, as well as vegetable fat. They are also present in the blood to enable the bidirectional transference of adipose fat and blood glucose from the liver, and are a major component of human skin oils. (Wikipedia) De novo biosynthesis of triglycerides is also known as the phosphatidic acid pathway, and it is mainly associated with the liver and adipose tissue. All membrane-localized enzymes are coloured dark green in the image. First, dihydroxyacetone phosphate (or glycerone phosphate) from glycolysis is used by the cytosolic enzyme glycerol-3-phosphate dehydrogenase [NAD(+)] to synthesize sn-glycerol 3-phosphate. Second, the mitochondrial outer membrane enzyme glycerol-3-phosphate acyltransferase esterifies an acyl-group to the sn-1 position of sn-glycerol 3-phosphate to form 1-acyl-sn-glycerol 3-phosphate (lysophosphatidic acid or LPA). The next three steps are localized to the endoplasmic reticulum membrane. The enzyme 1-acyl-sn-glycerol-3-phosphate acyltransferase converts LPA into phosphatidic acid (1,2-diacyl-sn-glycerol 3-phosphate) by esterifying an acyl-group to the sn-2 position of the glycerol backbone. Next, magnesium-dependent phosphatidate phosphatase catalyzes the conversion of phosphatidic acid into diacylglycerol. Last, the enzyme diacylglycerol O-acyltransferase synthesizes triacylglycerol from diacylglycerol and a fatty acyl-CoA.

Reactions among these elements:
1. PA(20:2(11Z,14Z)/16:0) + Water => DG(20:2(11Z,14Z)/16:0/0:0) + Phosphate; enzyme: Phosphatidate phosphatase
2. DG(20:2(11Z,14Z)/16:0/0:0) + Stearidonoyl-CoA => TG(20:2(11Z,14Z)/16:0/18:4(6Z,9Z,12Z,15Z)) + Coenzyme A; enzyme: Diacylglycerol O-acyltransferase
3. Dihydroxyacetone phosphate + NADH => Glycerol 3-phosphate + NAD; enzyme: Glycerol-3-phosphate dehydrogenase [NAD(+)], cytoplasmic (Gpd1)
4. Eicosadienoyl-CoA + Glycerol 3-phosphate => Coenzyme A + LysoPA(20:2(11Z,14Z)/0:0); enzyme: Glycerol-3-phosphate acyltransferase (Gpam)

Proteins:
Glycerol-3-phosphate dehydrogenase [NAD(+)], cytoplasmic (Gpd1, P13707); Glycerol-3-phosphate dehydrogenase [NAD(+)], cytoplasmic (Gpd1, Q5DTS5); Glycerol-3-phosphate acyltransferase; 1-acyl-sn-glycerol-3-phosphate acyltransferase

Genes in the diagram:
Gpam, Agpat1, Lpin1, Dgat1

Metabolites:
Coenzyme A; DG(20:2(11Z,14Z)/16:0/0:0); Dihydroxyacetone phosphate; Eicosadienoyl-CoA; Glycerol 3-phosphate; Hydrogen Ion; LysoPA(20:2(11Z,14Z)/0:0); NAD; NADH; PA(20:2(11Z,14Z)/16:0); Phosphate; Stearidonoyl-CoA; TG(20:2(11Z,14Z)/16:0/18:4(6Z,9Z,12Z,15Z)); Water

Pathway: De Novo Triacylglycerol Biosynthesis TG(20:2(11Z,14Z)/16:0/18:4(6Z,9Z,12Z,15Z)) (PW142696)